1357994.3 (emmamglass/Bacterial_Pathogens_GENRE_Database): Sulfur metabolism
Organism: Campylobacter jejuni subsp. jejuni 00-2425
6 reactions and 8 genes.
The model file names no subsystems; reactions are grouped by the subsystem or pathway that their identifiers have in BiGG, VMH, KEGG or MetaCyc, so a group may be only a fragment of its pathway.
Gene identifiers with a prefix, such as cji:CJSA_1591, appear to be sequence matches in KEGG and can belong to other species.

1. 3'-Phospho-5'-Adenylyl Sulfate 3'-Phosphohydrolase, EC 3.1.3.7
   3-phosphoadenylylsulfate + H2O → APS + Phosphate  (cytosol)
   Genes: cji:CJSA_1591 or bcp:BLBCPU_438

2. Amp,Sulfite:Acceptor Oxidoreductase (Adenosine-5'-Phosphosulfate-Forming), EC 1.8.99.2
   APS + FADH2 → FAD + AMP + H+ + Sulfite  (cytosol)
   Genes: amt:Amet_3494

3. Sulfite oxidase, EC 1.8.3.1
   O2 + Sulfite + H2O → H2O2 + Sulfate + H+  (cytosol)
   Genes: het:BBW65_02360 or pter:C2L65_44215

4. alkanesulfonate, reduced-FMN:oxygen oxidoreductase, EC 1.14.14.5
   Alkanesulfonate + O2 + FMNH2 ⇌ RCHO + H2O + FMN + Sulfite  (cytosol)
   Genes: arh:AHiyo8_35660

5. Sulfite Reductase (Ferredoxin), EC 1.8.7.1
   6 H+ + Sulfite + 6 Reducedferredoxin ⇌ 3 H2O + H2S + 6 Oxidizedferredoxin  (cytosol)
   Genes: ppn:Palpr_1617

6. dimethyl sulfide:menaquinone oxidoreductase, EC 1.8.5.3
   Methyl sulfide + H2O + mql7 ⇌ DMSO + Menaquinol  (cytosol)
   Genes: loki:Lokiarch_16140